GCA_003697165.2 (dienerlab/2026_strain_course): mevalonate pathway II (archaea)
Organism: an organism or community that the file does not name
22 reactions and 5 genes.

1. Succinyl-CoA:acetyl-CoA C-acyltransferase (rxn00598_c0), EC 2.3.1.16, 2.3.1.9
   CoA + 3-Oxoadipyl-CoA → Acetyl-CoA + Succinyl-CoA  (cytosol)
   Genes: CP033092_2_1500 or CP033092_2_1614 or CP033092_2_4437 or CP033092_2_934

2. Acetyl-CoA:acetyl-CoA C-acetyltransferase (rxn00178_c0), EC 2.3.1.16, 2.3.1.9
   2 Acetyl-CoA ⇌ CoA + Acetoacetyl-CoA  (cytosol)
   Genes: CP033092_2_1500 or CP033092_2_1614 or CP033092_2_4437 or CP033092_2_934

3. acetyl-CoA:propanoyl-CoA 2-C-acetyltransferase (rxn00676_c0), EC 2.3.1.16, 2.3.1.9
   Acetyl-CoA + Propionyl-CoA ⇌ CoA + 2-Methylacetoacetyl-CoA  (cytosol)
   Genes: CP033092_2_1500 or CP033092_2_1614 or CP033092_2_4437 or CP033092_2_934

4. butanoyl-CoA:acetyl-CoA C-butanoyltransferase (rxn00874_c0), EC 2.3.1.16, 2.3.1.9
   Acetyl-CoA + Butyryl-CoA ⇌ CoA + 3-Oxohexanoyl-CoA  (cytosol)
   Genes: CP033092_2_1500 or CP033092_2_1614 or CP033092_2_4437 or CP033092_2_934

5. Octanoyl-CoA:acetyl-CoA C-acyltransferase (rxn02680_c0), EC 2.3.1.16, 2.3.1.9
   Acetyl-CoA + Octanoyl-CoA ⇌ CoA + 3-Oxodecanoyl-CoA  (cytosol)
   Genes: CP033092_2_1500 or CP033092_2_1614 or CP033092_2_4437 or CP033092_2_934

6. myristoyl-CoA:acetylCoA C-myristoyltransferase (rxn02804_c0), EC 2.3.1.16, 2.3.1.9
   Acetyl-CoA + Myristoyl-CoA ⇌ CoA + 3-Oxopalmitoyl-CoA  (cytosol)
   Genes: CP033092_2_1500 or CP033092_2_1614 or CP033092_2_4437 or CP033092_2_934

7. Decanoyl-CoA:acetyl-CoA C-acyltransferase (rxn03243_c0), EC 2.3.1.16, 2.3.1.9
   Acetyl-CoA + Decanoyl-CoA ⇌ CoA + 3-Oxododecanoyl-CoA  (cytosol)
   Genes: CP033092_2_1500 or CP033092_2_1614 or CP033092_2_4437 or CP033092_2_934

8. Hexanoyl-CoA:acetyl-CoA C-acyltransferase (rxn03248_c0), EC 2.3.1.16, 2.3.1.9
   Acetyl-CoA + Hexanoyl-CoA ⇌ CoA + 3-Oxooctanoyl-CoA  (cytosol)
   Genes: CP033092_2_1500 or CP033092_2_1614 or CP033092_2_4437 or CP033092_2_934

9. rxn03796 (rxn03796_c0), EC 2.3.1.16, 2.3.1.9
   CoA + Benzoyl acetyl-CoA ⇌ H+ + Acetyl-CoA + Benzoyl-CoA  (cytosol)
   Genes: CP033092_2_1500 or CP033092_2_1614 or CP033092_2_4437 or CP033092_2_934

10. Acyl-CoA:acetyl-CoA C-acyltransferase (rxn05831_c0), EC 2.3.1.16, 2.3.1.9
   Acetyl-CoA + Acyl-CoA ⇌ CoA + 3-Oxoacyl-CoA  (cytosol)
   Genes: CP033092_2_1500 or CP033092_2_1614 or CP033092_2_4437 or CP033092_2_934

11. Lauroyl-CoA:acetyl-CoA C-acyltransferase (rxn06510_c0), EC 2.3.1.16, 2.3.1.9
   Acetyl-CoA + Lauroyl-CoA ⇌ CoA + 3-Oxotetradecanoyl-CoA  (cytosol)
   Genes: CP033092_2_1500 or CP033092_2_1614 or CP033092_2_4437 or CP033092_2_934

12. rxn07681 (rxn07681_c0), EC 2.3.1.16, 2.3.1.9
   Acetyl-CoA + OPC6-CoA ⇌ CoA + 3-Oxo-OPC8-CoA  (cytosol)
   Genes: CP033092_2_1500 or CP033092_2_1614 or CP033092_2_4437 or CP033092_2_934

13. rxn07685 (rxn07685_c0), EC 2.3.1.16, 2.3.1.9
   Acetyl-CoA + OPC4-CoA ⇌ CoA + 3-Oxo-OPC6-CoA  (cytosol)
   Genes: CP033092_2_1500 or CP033092_2_1614 or CP033092_2_4437 or CP033092_2_934

14. rxn07689 (rxn07689_c0), EC 2.3.1.16, 2.3.1.9
   Acetyl-CoA + (+)-7-Isojasmonic acid CoA ⇌ CoA + 3-Oxo-OPC4-CoA  (cytosol)
   Genes: CP033092_2_1500 or CP033092_2_1614 or CP033092_2_4437 or CP033092_2_934

15. rxn07727 (rxn07727_c0), EC 2.3.1.16, 2.3.1.9
   Acetyl-CoA + (4Z,7Z,10Z,13Z,16Z,19Z)-Docosahexaenoyl-CoA ⇌ CoA + (6Z,9Z,12Z,15Z,18Z,21Z)-3-Oxotetracosahexa-6,9,12,15,18,21-enoyl-CoA  (cytosol)
   Genes: CP033092_2_1500 or CP033092_2_1614 or CP033092_2_4437 or CP033092_2_934

16. rxn07743 (rxn07743_c0), EC 2.3.1.16, 2.3.1.9
   Acetyl-CoA + (4Z,7Z,10Z,13Z,16Z)-Docosapentaenoyl-CoA ⇌ CoA + (6Z,9Z,12Z,15Z,18Z)-3-Oxotetracosapenta-6,9,12,15,18-enoyl-CoA  (cytosol)
   Genes: CP033092_2_1500 or CP033092_2_1614 or CP033092_2_4437 or CP033092_2_934

17. 7-methyl-3-oxo-6-octenoyl-CoA:acetyl-CoA C-acyltransferase (rxn07880_c0), EC 2.3.1.16, 2.3.1.9
   CoA + 7-Methyl-3-oxo-6-octenoyl-CoA ⇌ Acetyl-CoA + 5-Methylhex-4-enoyl-CoA  (cytosol)
   Genes: CP033092_2_1500 or CP033092_2_1614 or CP033092_2_4437 or CP033092_2_934

18. 3-methylcrotonyl-CoA:acetyl-CoA C-acyltransferase (rxn07884_c0), EC 2.3.1.16, 2.3.1.9
   CoA + 5-Methyl-3-oxo-4-hexenoyl-CoA ⇌ H+ + Acetyl-CoA + Dimethylacryloyl-CoA  (cytosol)
   Genes: CP033092_2_1500 or CP033092_2_1614 or CP033092_2_4437 or CP033092_2_934

19. Isopentenyl-diphosphate delta3-delta2-isomerase (rxn00830_c0), EC 5.3.3.2
   Isopentenyldiphosphate ⇌ DMAPP  (cytosol)
   Genes: CP033092_2_908

20. acetyl-CoA C-acyltransferase, putative / 3-ketoacyl-CoA thiolase, putative (rxn03288_c0), EC 2.3.1.16, 2.3.1.9
   CoA + 3alpha,7alpha-Dihydroxy-5beta-24-oxocholestanoyl-CoA → Propionyl-CoA + Chenodeoxyglycocholoyl-CoA  (cytosol)
   Genes: CP033092_2_1500 or CP033092_2_1614 or CP033092_2_4437 or CP033092_2_934

21. 3-ketoacyl-CoA thiolase (rxn08767_c0), EC 2.3.1.16, 2.3.1.9
   CoA + 3-Oxostearoyl-CoA → H+ + Acetyl-CoA + Palmitoyl-CoA  (cytosol)
   Genes: CP033092_2_1500 or CP033092_2_1614 or CP033092_2_4437 or CP033092_2_934

22. Isopentenyl phosphate isomerase (rxn13773_c0), EC 5.3.3.2
   Isopentenyl phosphate ⇌ DMAP  (cytosol)
   Genes: CP033092_2_908